# Carbapenem biosynthesis - Vibrio parahaemolyticus O1:Kuk FDA_R31
KEGG pathway vpf00332
Organism: Vibrio parahaemolyticus O1:Kuk FDA_R31 (Prokaryotes > Bacteria > other Gammaproteobacteria > Vibrio)
The steps and any description are KEGG's general ones. This genome's genes are matched to them by orthology.
Class: Metabolism > Biosynthesis of other secondary metabolites

Reactions
* L-Glutamate => L-Glutamyl 5-phosphate. ATP + L-Glutamate <=> ADP + L-Glutamyl 5-phosphate (R00239, EC 2.7.2.11). Catalysed by glutamate 5-kinase: M634_05300.
* L-Glutamyl 5-phosphate => L-Glutamate 5-semialdehyde. L-Glutamate 5-semialdehyde + Orthophosphate + NADP+ <=> L-Glutamyl 5-phosphate + NADPH + H+ (R03313, EC 1.2.1.41). Catalysed by glutamate-5-semialdehyde dehydrogenase: M634_05305.
